EMBL GEMs Lactobacillus pobuzihii E100301 KCTC 13174: Fatty Acid Metabolism
Organism: Lactobacillus pobuzihii E100301 KCTC 13174
3 reactions.
The model file names no subsystems; reactions are grouped by the subsystem or pathway that their identifiers have in BiGG, VMH, KEGG or MetaCyc, so a group may be only a fragment of its pathway.

1. FAO10
   ATP + 9 CoA + 7 FAD + 8 H2O + 8 NAD+ + Octadecenoate (n-C18:1) → 9 Acetyl-CoA + AMP + 7 FADH2 + 8 H+ + 8 NADH + Diphosphate  (cytosol)

2. Fatty acid synthase  n C120 (FAS120), EC 2.3.1.85
   Decanoate (n-C10:0) + 3 H+ + Malonyl-CoA + 2 NADPH → CO2 + CoA + Dodecanoate (n-C12:0) + H2O + 2 NADP+  (cytosol)

3. FAS200
   3 H+ + Malonyl-CoA + 2 NADPH + Octadecanoate (n-C18:0) → CO2 + CoA + H2O + 2 NADP+ + Arachidic acid  (cytosol)